blankName (kaist-sbml/BtaSBML2964): Glucocorticoid biosynthesis
Organism: Homo sapiens
11 reactions and 6 genes.

1. Pregnenolone:NAD+ 3-oxidoreductase (MAR01979), EC 1.1.1.145
   NAD+ + pregnenolone → H+ + NADH + pregn-5-ene-3,20-dione  (cytosol)
   Genes: HSD3B1
   Evidence: PMID 2243100, 2770297, 1944309, 12832414
   Rhea 43925, 43924; KEGG R02216; MetaNetX MNXR123732

2. MAR01980, EC 5.3.3.1
   pregn-5-ene-3,20-dione → progesterone  (cytosol)
   Genes: HSD3B1
   Evidence: PMID 2243100, 2770297, 1944309, 12832414
   Rhea 43929, 43928; MetaNetX MNXR123733

3. MAR01981, EC 1.14.99.9
   H+ + NADPH + O2 + progesterone → 17alpha-hydroxyprogesterone + H2O + NADP+  (cytosol)
   Genes: CYP17A1 [LOC132342070]
   Evidence: PMID 10406467
   MetaNetX MNXR124743

4. MAR01985, EC 1.14.99.-
   17alpha-hydroxyprogesterone + NADPH + O2 → 4-androstene-3,17-dione + acetate + H2O + NADP+  (cytosol)
   Genes: CYP17A1 [LOC132342070] or BCO2
   Evidence: PMID 7578007, 10049998, 10049998, 7578007
   KEGG R08206; MetaNetX MNXR102258

5. MAR01988, EC 1.14.99.10
   17alpha-hydroxyprogesterone + H+ + NADPH + O2 → 11-deoxycortisol + H2O + NADP+  (cytosol)
   Genes: CYP21A2
   Evidence: PMID 3487786, 3038528
   MetaNetX MNXR124767

6. MAR01987, EC 1.14.99.-
   17alpha-hydroxyprogesterone + NADPH + O2 ⇌ 4-androstene-3,17-dione + acetate + H2O + NADP+  (endoplasmic reticulum)
   Genes: CYP17A1 [LOC132342070] or BCO2
   Evidence: PMID 7578007, 10049998, 10049998, 7578007
   KEGG R08206

7. steroid,reduced ferredoxin:oxygen oxidoreductase (11-hydroxylating) (MAR01995), EC 1.14.15.4
   11-deoxycortisol + H+ + NADPH + O2 → cortisol + H2O + NADP+  (mitochondria)
   Genes: CYP11B1
   Evidence: PMID 2592361, 1741400, 9536209
   KEGG R02843; MetaNetX MNXR107770, MNXR124769

8. MAR02000, EC 1.14.15.4, 1.14.99.-
   cortisol + H+ + 2 NADPH + O2 → 11beta-hydroxyandrost-4-ene-3,17-dione + acetate + 2 H2O + 2 NADP+  (mitochondria)
   Genes: CYP17A1 [LOC132342070] or CYP11B1 or BCO2
   Evidence: PMID 10049998
   MetaNetX MNXR103723

9. Cortisol:NADP+ 11-oxidoreductase (MAR01996), EC 1.1.1.146
   cortisol + NADP+ → cortisone + H+ + NADPH  (cytosol)
   Genes: HSD11B1
   Evidence: PMID 1885595
   KEGG R02836; MetaNetX MNXR107764

10. MAR01999, EC 1.14.15.4, 1.14.99.9
   cortisol + H+ + 2 NADPH + O2 → 11beta-hydroxyandrost-4-ene-3,17-dione + acetate + 2 H2O + 2 NADP+  (cytosol)
   Genes: CYP17A1 [LOC132342070] or CYP11B1 or BCO2
   Evidence: PMID 10049998
   MetaNetX MNXR103723

11. MAR02001, EC 1.14.15.4, 1.14.99.-
   cortisol + H+ + 2 NADPH + O2 → 11beta-hydroxyandrost-4-ene-3,17-dione + acetate + 2 H2O + 2 NADP+  (endoplasmic reticulum)
   Genes: CYP17A1 [LOC132342070] or CYP11B1 or BCO2
   Evidence: PMID 10049998
   MetaNetX MNXR103724

Genes: HSD3B1, CYP17A1, BCO2, CYP21A2, CYP11B1, HSD11B1